Path2Models BMID000000141231: Sphingolipid metabolism
Organism: Bifidobacterium dentium (strain ATCC 27534 / DSM 20436 / JCM 1195 / Bd1)
5 reactions and 8 genes.
The model assigns no subsystems; reactions are grouped by the KEGG pathway of their KEGG reaction, so a group may be only a fragment of its pathway. Arrows are two-way because the pipeline did not curate directions.

1. Digalactosylceramide galactohydrolase (MNXR54757_i), EC 3.2.1.22
   H2O + lactosyl-N-acylsphingosine <-> D-galactosyl-N-acylsphingosine + D-galactopyranose  (intracellular)
   Genes: BDP_0134 or BDP_0227 or BDP_0487 or BDP_2102 or BDP_2229

2. R06099 (MNXR59478_i), EC 3.2.1.23
   H2O + lactosyl-N-acylsphingosine <-> beta-D-glucosyl-(1<->1)-ceramide + D-galactopyranose  (intracellular)
   Genes: BDP_0222 or BDP_1647

3. D-Glucosyl-N-acylsphingosine glucohydrolase (MNXR14480_i), EC 3.2.1.45, 3.2.1.62
   H2O + beta-D-glucosyl-(1<->1)-ceramide <-> N-acylsphingosine + D-glucopyranose  (intracellular)
   Genes: BDP_1680

4. UDP-glucose:N-acylsphingosine D-glucosyltransferase (MNXR56950_i), EC 2.4.1.80
   H(+) + UDP + beta-D-glucosyl-(1<->1)-ceramide <-> N-acylsphingosine + UDP-D-glucose(2-)  (intracellular)
   Genes: BDP_1680

5. UDP-galactose:beta-D-glucosyl-(1<->1)-ceramide beta-1,4-galactosyltransferase (MNXR57570_i), EC 2.4.1.274, 2.4.1.275
   H(+) + UDP + lactosyl-N-acylsphingosine <-> beta-D-glucosyl-(1<->1)-ceramide + UDP-alpha-D-galactose  (intracellular)
   Genes: BDP_0222 or BDP_1647

Genes: BDP_0134, BDP_0227, BDP_0487, BDP_2102, BDP_2229, BDP_0222, BDP_1647, BDP_1680